Staphylococcus aureus subsp. aureus str. Newman SEED model (ModelSEED/ProjectNotebooks): Glycolysis and Gluconeogenesis
Organism: Staphylococcus aureus subsp. aureus str. Newman
6 reactions and 6 genes.

1. 2-Phospho-D-glycerate hydro-lyase, EC 4.2.1.11
   2-Phospho-D-glycerate <-> H2O + Phosphoenolpyruvate  (cytosol)
   Genes: peg.730

2. D-Fructose-1,6-bisphosphate 1-phosphohydrolase, EC 3.1.3.11
   H2O + D-fructose-1,6-bisphosphate -> Phosphate + H+ + D-fructose-6-phosphate  (cytosol)
   Genes: peg.2336

3. 2-Phospho-D-glycerate 2,3-phosphomutase, EC 5.4.2.1
   2-Phospho-D-glycerate <-> 3-Phosphoglycerate  (cytosol)
   Genes: peg.729

4. ATP:3-phospho-D-glycerate 1-phosphotransferase, EC 2.7.2.3
   ATP + H+ + 3-Phosphoglycerate <-> ADP + 1,3-Bisphospho-D-glycerate  (cytosol)
   Genes: peg.727

5. D-Glyceraldehyde-3-phosphate:NAD+ oxidoreductase(phosphorylating), EC 1.2.1.12
   NADH + 1,3-Bisphospho-D-glycerate -> NAD + Phosphate + Glyceraldehyde3-phosphate  (cytosol)
   Genes: peg.726

6. D-Glyceraldehyde-3-phosphate:NADP+ oxidoreductase(phosphorylating), EC 1.2.1.12
   NADPH + 1,3-Bisphospho-D-glycerate -> NADP + Phosphate + Glyceraldehyde3-phosphate  (cytosol)
   Genes: peg.1531